A KEGG organism pathway
Organism: Mycolicibacillus koreensis (Prokaryotes > Bacteria > Actinomycetota > Mycolicibacillus) (part 2 of 7)
Projected from a reference pathway through KEGG orthologs, so not all of it need apply to this organism.

Reaction sequence 6
(1) beta-D-Glucose 6-phosphate <=> D-Glucono-1,5-lactone 6-phosphate. beta-D-Glucose 6-phosphate + NADP+ <=> D-Glucono-1,5-lactone 6-phosphate + NADPH + H+ (R02736, EC 1.1.1.363, 1.1.1.49). Catalysed by glucose-6-phosphate 1-dehydrogenase: MKOR_00060, zwf2 (MKOR_10400), MKOR_41100. Alternatively: beta-D-Glucose 6-phosphate + NAD+ <=> D-Glucono-1,5-lactone 6-phosphate + NADH + H+ (R10907, EC 1.1.1.363). Catalysed by glucose-6-phosphate 1-dehydrogenase: MKOR_00060, zwf2, MKOR_41100.
(2) D-Glucono-1,5-lactone 6-phosphate <=> 6-Phospho-D-gluconate. D-Glucono-1,5-lactone 6-phosphate + H2O <=> 6-Phospho-D-gluconate (R02035, EC 3.1.1.31). Catalysed by 6-phosphogluconolactonase: pgl (MKOR_10420).
(3) 6-Phospho-D-gluconate <=> D-Ribulose 5-phosphate. 6-Phospho-D-gluconate + NADP+ <=> D-Ribulose 5-phosphate + CO2 + NADPH + H+ (R01528, EC 1.1.1.44). Catalysed by 6-phosphogluconate dehydrogenase: MKOR_00050, gnd2 (MKOR_00400), gnd (MKOR_08040), MKOR_41090. Alternatively: 6-Phospho-D-gluconate + NAD+ <=> D-Ribulose 5-phosphate + CO2 + NADH + H+ (R10221, EC 1.1.1.343). Catalysed by 6-phosphogluconate dehydrogenase: MKOR_00050, gnd2, gnd, MKOR_41090.
(4) D-Ribulose 5-phosphate <=> D-Xylulose 5-phosphate (R01529, EC 5.1.3.1). Catalysed by ribulose-phosphate 3-epimerase: rpe (MKOR_10620).
(5) From the product of step 3: D-Ribulose 5-phosphate <=> D-Ribose 5-phosphate. D-Ribose 5-phosphate <=> D-Ribulose 5-phosphate (R01056, EC 5.3.1.6). Catalysed by ribose 5-phosphate isomerase B: rpiB (MKOR_03040).
(6) D-Ribose 5-phosphate + D-Xylulose 5-phosphate <=> Sedoheptulose 7-phosphate + D-Glyceraldehyde 3-phosphate. Sedoheptulose 7-phosphate + D-Glyceraldehyde 3-phosphate <=> D-Ribose 5-phosphate + D-Xylulose 5-phosphate (R01641, EC 2.2.1.1). Catalysed by transketolase: tkt (MKOR_10380).
(7) Sedoheptulose 7-phosphate + D-Glyceraldehyde 3-phosphate <=> D-Erythrose 4-phosphate + D-Fructose 6-phosphate (R08575, EC 2.2.1.2). Catalysed by transaldolase: tal (MKOR_10390).
(8) D-Erythrose 4-phosphate + D-Xylulose 5-phosphate <=> D-Fructose 6-phosphate + D-Glyceraldehyde 3-phosphate. D-Fructose 6-phosphate + D-Glyceraldehyde 3-phosphate <=> D-Erythrose 4-phosphate + D-Xylulose 5-phosphate (R01067, EC 2.2.1.1). Catalysed by transketolase: tkt.
(9) D-Fructose 6-phosphate <=> alpha-D-Glucose 6-phosphate. alpha-D-Glucose 6-phosphate <=> D-Fructose 6-phosphate (R13199, EC 5.3.1.9). Catalysed by glucose-6-phosphate isomerase: pgi (MKOR_38910).
(10) alpha-D-Glucose 6-phosphate <=> beta-D-Glucose 6-phosphate (R02739, EC 5.3.1.9). Catalysed by glucose-6-phosphate isomerase: pgi.

Reaction sequence 7
(1) Pyruvate <=> (S)-2-Acetolactate. (S)-2-Acetolactate + CO2 <=> 2 Pyruvate (R00226, EC 2.2.1.6). Catalysed by acetolactate synthase I/II/III large subunit: ilvB_1 (MKOR_04520), ilvB_2 (MKOR_17670); acetolactate synthase I/III small subunit: ilvH (MKOR_17660).
(2) (S)-2-Acetolactate <=> 3-Hydroxy-3-methyl-2-oxobutanoic acid (R05071, EC 1.1.1.86). Catalysed by ketol-acid reductoisomerase: ilvC (MKOR_17650).
(3) 3-Hydroxy-3-methyl-2-oxobutanoic acid => (R)-2,3-Dihydroxy-3-methylbutanoate. (R)-2,3-Dihydroxy-3-methylbutanoate + NADP+ <=> 3-Hydroxy-3-methyl-2-oxobutanoic acid + NADPH + H+ (R04440, EC 1.1.1.86). Catalysed by ketol-acid reductoisomerase: ilvC.
- Alternative to steps 2-3: (S)-2-Acetolactate => (R)-2,3-Dihydroxy-3-methylbutanoate. (R)-2,3-Dihydroxy-3-methylbutanoate + NADP+ <=> (S)-2-Acetolactate + NADPH + H+ (R04439, EC 1.1.1.86). Catalysed by ketol-acid reductoisomerase: ilvC.
(4) (R)-2,3-Dihydroxy-3-methylbutanoate <=> 3-Methyl-2-oxobutanoic acid. (R)-2,3-Dihydroxy-3-methylbutanoate <=> 3-Methyl-2-oxobutanoic acid + H2O (R04441, EC 4.2.1.9). Catalysed by dihydroxy-acid dehydratase: ilvD (MKOR_29030).
(5) 3-Methyl-2-oxobutanoic acid <=> L-Valine. L-Valine + 2-Oxoglutarate <=> 3-Methyl-2-oxobutanoic acid + L-Glutamate (R01214, EC 2.6.1.42). Catalysed by branched-chain amino acid aminotransferase: ilvE (MKOR_05140).
(6) New starting compound: 2-Oxobutanoate <=> (S)-2-Aceto-2-hydroxybutanoate. Pyruvate + 2-Oxobutanoate <=> (S)-2-Aceto-2-hydroxybutanoate + CO2 (R08648, EC 2.2.1.6). Catalysed by acetolactate synthase I/II/III large subunit: ilvB_1, ilvB_2; acetolactate synthase I/III small subunit: ilvH.
(7) (S)-2-Aceto-2-hydroxybutanoate <=> (R)-3-Hydroxy-3-methyl-2-oxopentanoate (R05069, EC 1.1.1.86). Catalysed by ketol-acid reductoisomerase: ilvC.
(8) (R)-3-Hydroxy-3-methyl-2-oxopentanoate => (R)-2,3-Dihydroxy-3-methylpentanoate. (R)-2,3-Dihydroxy-3-methylpentanoate + NADP+ <=> (R)-3-Hydroxy-3-methyl-2-oxopentanoate + NADPH + H+ (R05068, EC 1.1.1.86). Catalysed by ketol-acid reductoisomerase: ilvC.
(9) (R)-2,3-Dihydroxy-3-methylpentanoate <=> (S)-3-Methyl-2-oxopentanoic acid. (R)-2,3-Dihydroxy-3-methylpentanoate <=> (S)-3-Methyl-2-oxopentanoic acid + H2O (R05070, EC 4.2.1.9). Catalysed by dihydroxy-acid dehydratase: ilvD.
(10) (S)-3-Methyl-2-oxopentanoic acid <=> L-Isoleucine. L-Isoleucine + 2-Oxoglutarate <=> (S)-3-Methyl-2-oxopentanoic acid + L-Glutamate (R02199, EC 2.6.1.42). Catalysed by branched-chain amino acid aminotransferase: ilvE.

Reaction sequence 8
(1) alpha-D-Glucose <=> alpha-D-Glucose 6-phosphate. ATP + alpha-D-Glucose <=> ADP + alpha-D-Glucose 6-phosphate (R01786, EC 2.7.1.2). Catalysed by glucokinase: MKOR_23010. Alternatively: Polyphosphate + alpha-D-Glucose <=> Polyphosphate + alpha-D-Glucose 6-phosphate (R02189, EC 2.7.1.63). Catalysed by polyphosphate glucokinase: MKOR_15160.
(2) alpha-D-Glucose 6-phosphate <=> D-Fructose 6-phosphate. Reaction R13199 (pgi), as in step 9 of reaction sequence 6.
(3) D-Fructose 6-phosphate <=> D-Fructose 1,6-bisphosphate. ATP + D-Fructose 6-phosphate <=> ADP + D-Fructose 1,6-bisphosphate (R00756, EC 2.7.1.11). Catalysed by ATP-dependent phosphofructokinase / diphosphate-dependent phosphofructokinase: pfkA (MKOR_17880).
(4) D-Fructose 1,6-bisphosphate <=> Glycerone phosphate + D-Glyceraldehyde 3-phosphate (R01068, EC 4.1.2.13). Catalysed by fructose-bisphosphate aldolase, class II: fba (MKOR_27140).
(5) Glycerone phosphate <=> D-Glyceraldehyde 3-phosphate. D-Glyceraldehyde 3-phosphate <=> Glycerone phosphate (R01015, EC 5.3.1.1). Catalysed by triosephosphate isomerase (TIM): tpiA (MKOR_10460).
(6) D-Glyceraldehyde 3-phosphate <=> 3-Phospho-D-glyceroyl phosphate. D-Glyceraldehyde 3-phosphate + Orthophosphate + NAD+ <=> 3-Phospho-D-glyceroyl phosphate + NADH + H+ (R01061, EC 1.2.1.12). Catalysed by glyceraldehyde 3-phosphate dehydrogenase (phosphorylating): MKOR_10480.
(7) 3-Phospho-D-glyceroyl phosphate <=> 3-Phospho-D-glycerate. ATP + 3-Phospho-D-glycerate <=> ADP + 3-Phospho-D-glyceroyl phosphate (R01512, EC 2.7.2.3). Catalysed by phosphoglycerate kinase: pgk (MKOR_10470).
(8) 3-Phospho-D-glycerate <=> 2-Phospho-D-glycerate. 2-Phospho-D-glycerate <=> 3-Phospho-D-glycerate (R01518, EC 5.4.2.11). Catalysed by 2,3-bisphosphoglycerate-dependent phosphoglycerate mutase: gpmA (MKOR_25340).
(9) 2-Phospho-D-glycerate <=> Phosphoenolpyruvate. 2-Phospho-D-glycerate <=> Phosphoenolpyruvate + H2O (R00658, EC 4.2.1.11). Catalysed by enolase 1/2/3: eno (MKOR_39820).
(10) Phosphoenolpyruvate <=> Pyruvate. ATP + Pyruvate <=> ADP + Phosphoenolpyruvate (R00200, EC 2.7.1.40). Catalysed by pyruvate kinase: pyk (MKOR_09290).

Reaction sequence 9
(1) 5-Phospho-alpha-D-ribose 1-diphosphate <=> 1-(5-Phospho-D-ribosyl)-ATP. 1-(5-Phospho-D-ribosyl)-ATP + Diphosphate <=> ATP + 5-Phospho-alpha-D-ribose 1-diphosphate (R01071, EC 2.4.2.17). Catalysed by ATP phosphoribosyltransferase: hisG (MKOR_06460).
(2) 1-(5-Phospho-D-ribosyl)-ATP <=> Phosphoribosyl-AMP. 1-(5-Phospho-D-ribosyl)-ATP + H2O <=> Phosphoribosyl-AMP + Diphosphate (R04035, EC 3.6.1.31). Catalysed by phosphoribosyl-ATP pyrophosphohydrolase: hisE (MKOR_06450).
(3) Phosphoribosyl-AMP <=> 5-(5-Phospho-D-ribosylaminoformimino)-1-(5-phosphoribosyl)-imidazole-4-carboxamide. Phosphoribosyl-AMP + H2O <=> 5-(5-Phospho-D-ribosylaminoformimino)-1-(5-phosphoribosyl)-imidazole-4-carboxamide (R04037, EC 3.5.4.19). Catalysed by phosphoribosyl-AMP cyclohydrolase: hisI (MKOR_09380).
(4) 5-(5-Phospho-D-ribosylaminoformimino)-1-(5-phosphoribosyl)-imidazole-4-carboxamide <=> N-(5'-Phospho-D-1'-ribulosylformimino)-5-amino-1-(5''-phospho-D-ribosyl)-4-imidazolecarboxamide (R04640, EC 5.3.1.16). Catalysed by phosphoribosyl isomerase A: priA_1 (MKOR_09410).
(5) N-(5'-Phospho-D-1'-ribulosylformimino)-5-amino-1-(5''-phospho-D-ribosyl)-4-imidazolecarboxamide <=> D-erythro-1-(Imidazol-4-yl)glycerol 3-phosphate. N-(5'-Phospho-D-1'-ribulosylformimino)-5-amino-1-(5''-phospho-D-ribosyl)-4-imidazolecarboxamide + L-Glutamine <=> D-erythro-1-(Imidazol-4-yl)glycerol 3-phosphate + 1-(5'-Phosphoribosyl)-5-amino-4-imidazolecarboxamide + L-Glutamate (R04558, EC 4.3.2.10). Catalysed by imidazole glycerol-phosphate synthase subunit HisF: hisF (MKOR_09390); imidazole glycerol-phosphate synthase subunit HisH: hisH (MKOR_09420).
(6) D-erythro-1-(Imidazol-4-yl)glycerol 3-phosphate <=> 3-(Imidazol-4-yl)-2-oxopropyl phosphate. D-erythro-1-(Imidazol-4-yl)glycerol 3-phosphate <=> 3-(Imidazol-4-yl)-2-oxopropyl phosphate + H2O (R03457, EC 4.2.1.19). Catalysed by imidazoleglycerol-phosphate dehydratase: hisB (MKOR_09430).
(7) 3-(Imidazol-4-yl)-2-oxopropyl phosphate <=> L-Histidinol phosphate. L-Histidinol phosphate + 2-Oxoglutarate <=> 3-(Imidazol-4-yl)-2-oxopropyl phosphate + L-Glutamate (R03243, EC 2.6.1.9). Catalysed by histidinol-phosphate aminotransferase: MKOR_04840, hisC (MKOR_09440), pat (MKOR_33350).
(8) L-Histidinol phosphate <=> L-Histidinol. L-Histidinol phosphate + H2O <=> L-Histidinol + Orthophosphate (R03013, EC 3.1.3.15). Catalysed by histidinol-phosphatase: MKOR_18900.
(9) L-Histidinol <=> L-Histidinal. L-Histidinol + NAD+ <=> L-Histidinal + NADH + H+ (R03012, EC 1.1.1.23). Catalysed by histidinol dehydrogenase: hisD (MKOR_09450).
(10) L-Histidinal <=> L-Histidine. L-Histidinal + H2O + NAD+ <=> L-Histidine + NADH + H+ (R01163, EC 1.1.1.23). Catalysed by histidinol dehydrogenase: hisD.

Reaction sequence 10
(1) L-Aspartate <=> 4-Phospho-L-aspartate. ATP + L-Aspartate <=> ADP + 4-Phospho-L-aspartate (R00480, EC 2.7.2.4). Catalysed by aspartate kinase: ask (MKOR_31960).
(2) 4-Phospho-L-aspartate <=> L-Aspartate 4-semialdehyde. L-Aspartate 4-semialdehyde + Orthophosphate + NADP+ <=> 4-Phospho-L-aspartate + NADPH + H+ (R02291, EC 1.2.1.11). Catalysed by aspartate-semialdehyde dehydrogenase: asd (MKOR_31950).
(3) L-Aspartate 4-semialdehyde <=> (2S,4S)-4-Hydroxy-2,3,4,5-tetrahydrodipicolinate. L-Aspartate 4-semialdehyde + Pyruvate <=> (2S,4S)-4-Hydroxy-2,3,4,5-tetrahydrodipicolinate + H2O (R10147, EC 4.3.3.7). Catalysed by 4-hydroxy-tetrahydrodipicolinate synthase: MKOR_11200, dapA (MKOR_15700).
(4) (2S,4S)-4-Hydroxy-2,3,4,5-tetrahydrodipicolinate <=> 2,3,4,5-Tetrahydrodipicolinate. 2,3,4,5-Tetrahydrodipicolinate + NAD+ + H2O <=> (2S,4S)-4-Hydroxy-2,3,4,5-tetrahydrodipicolinate + NADH + H+ (R04198, EC 1.17.1.8). Catalysed by 4-hydroxy-tetrahydrodipicolinate reductase: dapB_2 (MKOR_15810). Alternatively: 2,3,4,5-Tetrahydrodipicolinate + NADP+ + H2O <=> (2S,4S)-4-Hydroxy-2,3,4,5-tetrahydrodipicolinate + NADPH + H+ (R04199, EC 1.17.1.8). Catalysed by 4-hydroxy-tetrahydrodipicolinate reductase: dapB_2.
(5) 2,3,4,5-Tetrahydrodipicolinate <=> N-Succinyl-2-L-amino-6-oxoheptanedioate. Succinyl-CoA + 2,3,4,5-Tetrahydrodipicolinate + H2O <=> CoA + N-Succinyl-2-L-amino-6-oxoheptanedioate (R04365, EC 2.3.1.117). Catalysed by 2,3,4,5-tetrahydropyridine-2,6-dicarboxylate N-succinyltransferase: dapD (MKOR_00630).
(6) N-Succinyl-2-L-amino-6-oxoheptanedioate <=> N-Succinyl-LL-2,6-diaminoheptanedioate. N-Succinyl-LL-2,6-diaminoheptanedioate + 2-Oxoglutarate <=> N-Succinyl-2-L-amino-6-oxoheptanedioate + L-Glutamate (R04475, EC 2.6.1.17). Catalysed by acetylornithine/N-succinyldiaminopimelate aminotransferase: argD (MKOR_08830); N-succinyldiaminopimelate aminotransferase: dapC (MKOR_37910).
(7) N-Succinyl-LL-2,6-diaminoheptanedioate <=> LL-2,6-Diaminoheptanedioate. N-Succinyl-LL-2,6-diaminoheptanedioate + H2O <=> Succinate + LL-2,6-Diaminoheptanedioate (R02734, EC 3.5.1.18). Catalysed by succinyl-diaminopimelate desuccinylase: dapE (MKOR_00660).
(8) LL-2,6-Diaminoheptanedioate <=> meso-2,6-Diaminoheptanedioate (R02735, EC 5.1.1.7). Catalysed by diaminopimelate epimerase: dapF (MKOR_15400).
(9) meso-2,6-Diaminoheptanedioate <=> L-Lysine. meso-2,6-Diaminoheptanedioate <=> L-Lysine + CO2 (R00451, EC 4.1.1.20). Catalysed by diaminopimelate decarboxylase: lysA (MKOR_01390).

Reaction sequence 11 (genes listed for only part of it)
(1) L-Aspartate <=> 4-Phospho-L-aspartate. Reaction R00480 (ask), as in step 1 of reaction sequence 10.
(2) 4-Phospho-L-aspartate <=> L-Aspartate 4-semialdehyde. Reaction R02291 (asd), as in step 2 of reaction sequence 10.
(3) L-Aspartate 4-semialdehyde <=> L-Homoserine. L-Homoserine + NAD+ <=> L-Aspartate 4-semialdehyde + NADH + H+ (R01773, EC 1.1.1.3). Catalysed by homoserine dehydrogenase: hom (MKOR_01400). Alternatively: L-Homoserine + NADP+ <=> L-Aspartate 4-semialdehyde + NADPH + H+ (R01775, EC 1.1.1.3). Catalysed by homoserine dehydrogenase: hom.
(4) L-Homoserine <=> O-Succinyl-L-homoserine. Succinyl-CoA + L-Homoserine <=> CoA + O-Succinyl-L-homoserine (R01777, EC 2.3.1.46). Catalysed by homoserine O-acetyltransferase/O-succinyltransferase: metX (MKOR_21300).
(5) O-Succinyl-L-homoserine <=> L-Cystathionine. O-Succinyl-L-homoserine + L-Cysteine <=> L-Cystathionine + Succinate (R03260, EC 2.5.1.48). Catalysed by cystathionine gamma-synthase: MKOR_17310, metB (MKOR_40190).
(6) From the product of step 3: L-Homoserine <=> O-Phospho-L-homoserine. ATP + L-Homoserine <=> ADP + O-Phospho-L-homoserine (R01771, EC 2.7.1.39). Catalysed by homoserine kinase: thrB (MKOR_01420).
(7) O-Phospho-L-homoserine <=> L-Cystathionine. Reaction R13363. No gene is listed for this step.
(8) L-Cystathionine <=> L-Homocysteine. L-Cystathionine + H2O <=> L-Homocysteine + Ammonia + Pyruvate (R01286, EC 4.4.1.13). Catalysed by cysteine-S-conjugate beta-lyase: MKOR_10020.
(9) L-Homocysteine <=> L-Methionine. 5-Methyltetrahydrofolate + L-Homocysteine <=> Tetrahydrofolate + L-Methionine (R00946, EC 2.1.1.13). Catalysed by 5-methyltetrahydrofolate--homocysteine methyltransferase: MKOR_06430. Alternatively: 5-Methyltetrahydropteroyltri-L-glutamate + L-Homocysteine <=> Tetrahydropteroyltri-L-glutamate + L-Methionine (R04405, EC 2.1.1.14). Catalysed by 5-methyltetrahydropteroyltriglutamate--homocysteine methyltransferase: metE (MKOR_40710).

Reaction sequence 12
(1) Cob(II)yrinate a,c diamide <=> Adenosyl cobyrinate a,c diamide. 2 ATP + 2 Cob(II)yrinate a,c diamide + [Reduced NADPH---hemoprotein reductase] <=> 2 Triphosphate + 2 Adenosyl cobyrinate a,c diamide + [Oxidized NADPH---hemoprotein reductase] (R12184, EC 2.5.1.17). Catalysed by cob(I)alamin adenosyltransferase: MKOR_01610; cob(I)alamin adenosyltransferase: cobO (MKOR_16290).
(2) Adenosyl cobyrinate a,c diamide <=> Adenosyl cobyrinate hexaamide. Adenosyl cobyrinate a,c diamide + 4 L-Glutamine + 4 ATP + 4 H2O <=> Adenosyl cobyrinate hexaamide + 4 L-Glutamate + 4 Orthophosphate + 4 ADP (R05225, EC 6.3.5.10). Catalysed by adenosylcobyric acid synthase: cobQ (MKOR_18550).
(3) Adenosyl cobyrinate hexaamide <=> Adenosyl cobinamide. ATP + Adenosyl cobyrinate hexaamide + (R)-1-Aminopropan-2-ol <=> ADP + Orthophosphate + Adenosyl cobinamide (R07302, EC 6.3.1.10). Catalysed by adenosylcobinamide-phosphate synthase: cobD (MKOR_04800).
(4) Adenosyl cobinamide <=> Adenosyl cobinamide phosphate. Adenosyl cobinamide + ATP <=> Adenosyl cobinamide phosphate + ADP (R05221, EC 2.7.1.156). Catalysed by adenosylcobinamide kinase / adenosylcobinamide-phosphate guanylyltransferase: MKOR_05170. Alternatively: Adenosyl cobinamide + GTP <=> Adenosyl cobinamide phosphate + GDP (R06558, EC 2.7.1.156). Catalysed by adenosylcobinamide kinase / adenosylcobinamide-phosphate guanylyltransferase: MKOR_05170.
- Alternative to steps 3-4: Adenosyl cobyrinate hexaamide <=> Adenosyl cobinamide phosphate. Adenosyl cobyrinate hexaamide + D-1-Aminopropan-2-ol O-phosphate + ATP <=> Adenosyl cobinamide phosphate + ADP + Orthophosphate (R06529, EC 6.3.1.10). Catalysed by adenosylcobinamide-phosphate synthase: cobD.
(5) Adenosyl cobinamide phosphate <=> Adenosine-GDP-cobinamide. Adenosyl cobinamide phosphate + GTP <=> Adenosine-GDP-cobinamide + Diphosphate (R05222, EC 2.7.7.62). Catalysed by adenosylcobinamide kinase / adenosylcobinamide-phosphate guanylyltransferase: MKOR_05170.
(6) New starting compound: Dimethylbenzimidazole <=> N1-(5-Phospho-alpha-D-ribosyl)-5,6-dimethylbenzimidazole. Nicotinate D-ribonucleotide + Dimethylbenzimidazole <=> Nicotinate + N1-(5-Phospho-alpha-D-ribosyl)-5,6-dimethylbenzimidazole + H+ (R04148, EC 2.4.2.21). Catalysed by nicotinate-nucleotide--dimethylbenzimidazole phosphoribosyltransferase: cobT (MKOR_05160).
(7) N1-(5-Phospho-alpha-D-ribosyl)-5,6-dimethylbenzimidazole <=> alpha-Ribazole. N1-(5-Phospho-alpha-D-ribosyl)-5,6-dimethylbenzimidazole + H2O <=> alpha-Ribazole + Orthophosphate (R04594, EC 3.1.3.73). Catalysed by ribonuclease H / adenosylcobalamin/alpha-ribazole phosphatase: MKOR_04870.
(8) Adenosine-GDP-cobinamide + alpha-Ribazole <=> Cobamide coenzyme. Cobamide coenzyme + GMP <=> Adenosine-GDP-cobinamide + alpha-Ribazole (R05223, EC 2.7.8.26). Catalysed by adenosylcobinamide-GDP ribazoletransferase: cobS (MKOR_05150).

Reaction sequence 13
(1) Oxaloacetate <=> Phosphoenolpyruvate. GTP + Oxaloacetate <=> GDP + Phosphoenolpyruvate + CO2 (R00431, EC 4.1.1.32). Catalysed by phosphoenolpyruvate carboxykinase (GTP): pckG (MKOR_28850). Alternatively: ITP + Oxaloacetate <=> IDP + Phosphoenolpyruvate + CO2 (R00726, EC 4.1.1.32). Catalysed by phosphoenolpyruvate carboxykinase (GTP): pckG.
(2) Phosphoenolpyruvate <=> 2-Phospho-D-glycerate. Reaction R00658 (eno), as in step 9 of reaction sequence 8.
(3) 2-Phospho-D-glycerate <=> 3-Phospho-D-glycerate. Reaction R01518 (gpmA), as in step 8 of reaction sequence 8.
(4) 3-Phospho-D-glycerate <=> 3-Phospho-D-glyceroyl phosphate. Reaction R01512 (pgk), as in step 7 of reaction sequence 8.
(5) 3-Phospho-D-glyceroyl phosphate <=> D-Glyceraldehyde 3-phosphate. Reaction R01061 (MKOR_10480), as in step 6 of reaction sequence 8.
(6) D-Glyceraldehyde 3-phosphate <=> Glycerone phosphate. Reaction R01015 (tpiA), as in step 5 of reaction sequence 8.
(7) Glycerone phosphate + D-Glyceraldehyde 3-phosphate <=> D-Fructose 1,6-bisphosphate. Reaction R01068 (fba), as in step 4 of reaction sequence 8.
(8) D-Fructose 1,6-bisphosphate <=> D-Fructose 6-phosphate. D-Fructose 1,6-bisphosphate + H2O <=> D-Fructose 6-phosphate + Orthophosphate (R00762, EC 3.1.3.11). Catalysed by fructose-1,6-bisphosphatase II: glpX (MKOR_40380); fructose-bisphosphatase: MKOR_19700.

Reaction sequence 14
(1) L-Glutamyl-tRNA(Glu) <=> (S)-4-Amino-5-oxopentanoate. L-Glutamyl-tRNA(Glu) + NADPH + H+ <=> (S)-4-Amino-5-oxopentanoate + tRNA(Glu) + NADP+ (R04109, EC 1.2.1.70). Catalysed by glutamyl-tRNA reductase: hemA (MKOR_24670).
(2) (S)-4-Amino-5-oxopentanoate <=> 5-Aminolevulinate. 5-Aminolevulinate <=> (S)-4-Amino-5-oxopentanoate (R02272, EC 5.4.3.8). Catalysed by glutamate-1-semialdehyde 2,1-aminomutase: hemL (MKOR_24520).
(3) 5-Aminolevulinate <=> Porphobilinogen. 2 5-Aminolevulinate <=> Porphobilinogen + 2 H2O (R00036, EC 4.2.1.24). Catalysed by porphobilinogen synthase: hemB (MKOR_24640).
(4) Porphobilinogen <=> Hydroxymethylbilane. 4 Porphobilinogen + H2O <=> Hydroxymethylbilane + 4 Ammonia (R00084, EC 2.5.1.61). Catalysed by hydroxymethylbilane synthase: hemC (MKOR_24660).
(5) Hydroxymethylbilane <=> Uroporphyrinogen III. Hydroxymethylbilane <=> Uroporphyrinogen III + H2O (R03165, EC 4.2.1.75). Catalysed by uroporphyrinogen III methyltransferase / synthase: hemD (MKOR_24650).
(6) Uroporphyrinogen III <=> Coproporphyrinogen III. Uroporphyrinogen III <=> Coproporphyrinogen III + 4 CO2 (R03197, EC 4.1.1.37). Catalysed by uroporphyrinogen decarboxylase: hemE (MKOR_14970).
(7) Coproporphyrinogen III <=> Coproporphyrin III. Coproporphyrinogen III + 3 Oxygen <=> Coproporphyrin III + 3 Hydrogen peroxide (R04178, EC 1.3.3.15). Catalysed by protoporphyrinogen/coproporphyrinogen III oxidase: hemY (MKOR_14960).
(8) Coproporphyrin III <=> Fe-coproporphyrin III. Fe-coproporphyrin III + 2 H+ <=> Coproporphyrin III + Fe2+ (R11329, EC 4.99.1.9). Catalysed by protoporphyrin/coproporphyrin ferrochelatase: hemH (MKOR_10070).
(9) Fe-coproporphyrin III <=> Heme. Fe-coproporphyrin III + 2 Hydrogen peroxide <=> Heme + 2 CO2 + 4 H2O (R11522, EC 1.3.98.5). Catalysed by hydrogen peroxide-dependent heme synthase: MKOR_14950.

Reaction sequence 15
(1) ADP <=> dADP. dADP + Thioredoxin disulfide + H2O <=> Thioredoxin + ADP (R02017, EC 1.17.4.1). Catalysed by ribonucleoside-diphosphate reductase alpha chain: nrdE (MKOR_18220), nrdZ (MKOR_28310); ribonucleoside-diphosphate reductase beta chain: nrdF2 (MKOR_18180), MKOR_28540.
(2) dADP <=> dATP. ATP + dADP <=> ADP + dATP (R01137, EC 2.7.4.6). Catalysed by nucleoside-diphosphate kinase: ndk (MKOR_03230).
(3) New starting compound: GDP <=> dGDP. dGDP + Thioredoxin disulfide + H2O <=> GDP + Thioredoxin (R02019, EC 1.17.4.1). Catalysed by ribonucleoside-diphosphate reductase alpha chain: nrdE, nrdZ; ribonucleoside-diphosphate reductase beta chain: nrdF2, MKOR_28540.
(4) dGDP <=> dGTP. ATP + dGDP <=> ADP + dGTP (R01857, EC 2.7.4.6). Catalysed by nucleoside-diphosphate kinase: ndk.
(5) New starting compound: CDP <=> dCDP. dCDP + Thioredoxin disulfide + H2O <=> Thioredoxin + CDP (R02024, EC 1.17.4.1). Catalysed by ribonucleoside-diphosphate reductase alpha chain: nrdE, nrdZ; ribonucleoside-diphosphate reductase beta chain: nrdF2, MKOR_28540.
(6) dCDP <=> dCTP. ATP + dCDP <=> ADP + dCTP (R02326, EC 2.7.4.6). Catalysed by nucleoside-diphosphate kinase: ndk.
(7) New starting compound: UDP <=> dUDP. dUDP + Thioredoxin disulfide + H2O <=> Thioredoxin + UDP (R02018, EC 1.17.4.1). Catalysed by ribonucleoside-diphosphate reductase alpha chain: nrdE, nrdZ; ribonucleoside-diphosphate reductase beta chain: nrdF2, MKOR_28540.
(8) dUDP <=> dUTP. ATP + dUDP <=> ADP + dUTP (R02331, EC 2.7.4.6). Catalysed by nucleoside-diphosphate kinase: ndk.

Reaction sequence 16
(1) L-Glutamyl-tRNA(Glu) <=> (S)-4-Amino-5-oxopentanoate. Reaction R04109 (hemA), as in step 1 of reaction sequence 14.
(2) (S)-4-Amino-5-oxopentanoate <=> 5-Aminolevulinate. Reaction R02272 (hemL), as in step 2 of reaction sequence 14.
(3) 5-Aminolevulinate <=> Porphobilinogen. Reaction R00036 (hemB), as in step 3 of reaction sequence 14.
(4) Porphobilinogen <=> Hydroxymethylbilane. Reaction R00084 (hemC), as in step 4 of reaction sequence 14.
(5) Hydroxymethylbilane <=> Uroporphyrinogen III. Reaction R03165 (hemD), as in step 5 of reaction sequence 14.
(6) Uroporphyrinogen III <=> Precorrin 2. 2 S-Adenosyl-L-methionine + Uroporphyrinogen III <=> 2 S-Adenosyl-L-homocysteine + Precorrin 2 (R03194, EC 2.1.1.107). Catalysed by uroporphyrin-III C-methyltransferase / precorrin-2 dehydrogenase / sirohydrochlorin ferrochelatase: cobA (MKOR_16270); uroporphyrinogen III methyltransferase / synthase: hemD.
(7) Precorrin 2 <=> Sirohydrochlorin. Precorrin 2 + NAD+ <=> Sirohydrochlorin + NADH + H+ (R03947, EC 1.3.1.76). Catalysed by uroporphyrin-III C-methyltransferase / precorrin-2 dehydrogenase / sirohydrochlorin ferrochelatase: cobA.
(8) Sirohydrochlorin <=> Siroheme. Siroheme + 2 H+ <=> Fe2+ + Sirohydrochlorin (R02864, EC 4.99.1.4). Catalysed by uroporphyrin-III C-methyltransferase / precorrin-2 dehydrogenase / sirohydrochlorin ferrochelatase: cobA.

Reaction sequence 17
(1) UDP <=> dUDP. Reaction R02018 (nrdE, nrdZ, nrdF2, MKOR_28540), as in step 7 of reaction sequence 15.
(2) dUDP <=> dUTP. Reaction R02331 (ndk), as in step 8 of reaction sequence 15.
(3) dUTP <=> dUMP. dUTP + H2O <=> dUMP + Diphosphate (R02100, EC 3.6.1.23). Catalysed by dUTP diphosphatase: dut (MKOR_15110).
(4) dUMP <=> dTMP. dUMP + 5,10-Methylenetetrahydrofolate <=> Dihydrofolate + dTMP (R02101, EC 2.1.1.45). Catalysed by thymidylate synthase: thyA (MKOR_15760). Alternatively: 5,10-Methylenetetrahydrofolate + dUMP + NADPH + H+ <=> Tetrahydrofolate + dTMP + NADP+ (R06613, EC 2.1.1.148). Catalysed by thymidylate synthase (FAD): thyX (MKOR_15710).
(5) dTMP <=> dTDP. ATP + dTMP <=> ADP + dTDP (R02094, EC 2.7.4.9). Catalysed by dTMP kinase: tmk (MKOR_20040).
(6) dTDP <=> dTTP. ATP + dTDP <=> ADP + dTTP (R02093, EC 2.7.4.6). Catalysed by nucleoside-diphosphate kinase: ndk.

Reaction sequence 18
(1) D-Fructose 6-phosphate <=> D-Glucosamine 6-phosphate. L-Glutamine + D-Fructose 6-phosphate <=> L-Glutamate + D-Glucosamine 6-phosphate (R00768, EC 2.6.1.16). Catalysed by glutamine---fructose-6-phosphate transaminase (isomerizing): glmS (MKOR_21770).
(2) D-Glucosamine 6-phosphate <=> alpha-D-Glucosamine 1-phosphate. alpha-D-Glucosamine 1-phosphate <=> D-Glucosamine 6-phosphate (R02060, EC 5.4.2.10). Catalysed by phosphoglucosamine mutase: glmM (MKOR_22090).
(3) alpha-D-Glucosamine 1-phosphate <=> N-Acetyl-alpha-D-glucosamine 1-phosphate. Acetyl-CoA + alpha-D-Glucosamine 1-phosphate <=> CoA + N-Acetyl-alpha-D-glucosamine 1-phosphate (R05332, EC 2.3.1.157). Catalysed by bifunctional UDP-N-acetylglucosamine pyrophosphorylase / glucosamine-1-phosphate N-acetyltransferase: glmU (MKOR_39760).
(4) N-Acetyl-alpha-D-glucosamine 1-phosphate <=> UDP-N-acetyl-alpha-D-glucosamine. UTP + N-Acetyl-alpha-D-glucosamine 1-phosphate <=> Diphosphate + UDP-N-acetyl-alpha-D-glucosamine (R00416, EC 2.7.7.23). Catalysed by bifunctional UDP-N-acetylglucosamine pyrophosphorylase / glucosamine-1-phosphate N-acetyltransferase: glmU.
(5) UDP-N-acetyl-alpha-D-glucosamine <=> UDP-N-acetyl-3-(1-carboxyvinyl)-D-glucosamine. Phosphoenolpyruvate + UDP-N-acetyl-alpha-D-glucosamine <=> UDP-N-acetyl-3-(1-carboxyvinyl)-D-glucosamine + Orthophosphate (R00660, EC 2.5.1.7). Catalysed by UDP-N-acetylglucosamine 1-carboxyvinyltransferase: murA (MKOR_01620).
(6) UDP-N-acetyl-3-(1-carboxyvinyl)-D-glucosamine <=> UDP-N-acetylmuramate. UDP-N-acetylmuramate + NAD+ <=> UDP-N-acetyl-3-(1-carboxyvinyl)-D-glucosamine + NADH + H+ (R03191, EC 1.3.1.98). Catalysed by UDP-N-acetylmuramate dehydrogenase: murB_1 (MKOR_12900), murB_2 (MKOR_25400). Alternatively: UDP-N-acetylmuramate + NADP+ <=> UDP-N-acetyl-3-(1-carboxyvinyl)-D-glucosamine + NADPH + H+ (R03192, EC 1.3.1.98). Catalysed by UDP-N-acetylmuramate dehydrogenase: murB_1, murB_2.

Reaction sequence 19 (genes listed for only part of it)
(1) Oxaloacetate + Propanoyl-CoA <=> 2-Methylcitrate. 2-Methylcitrate + CoA <=> Propanoyl-CoA + Oxaloacetate + H2O (R00931, EC 2.3.3.5). Catalysed by 2-methylcitrate synthase: MKOR_40650.
(2) 2-Methylcitrate <=> 2-Methyl-trans-aconitate. Reaction R11263. No gene is listed for this step.
(3) 2-Methyl-trans-aconitate <=> (Z)-But-2-ene-1,2,3-tricarboxylate. Reaction R11264. No gene is listed for this step.
- Alternative to steps 2-3: 2-Methylcitrate <=> (Z)-But-2-ene-1,2,3-tricarboxylate. 2-Methylcitrate <=> (Z)-But-2-ene-1,2,3-tricarboxylate + H2O (R04424, EC 4.2.1.79). Catalysed by 2-methylcitrate dehydratase: MKOR_40630.
(4) (Z)-But-2-ene-1,2,3-tricarboxylate <=> (2S,3R)-3-Hydroxybutane-1,2,3-tricarboxylate. (2S,3R)-3-Hydroxybutane-1,2,3-tricarboxylate <=> (Z)-But-2-ene-1,2,3-tricarboxylate + H2O (R04425, EC 4.2.1.99). Catalysed by aconitate hydratase A / 2-methylisocitrate dehydratase: MKOR_10160, MKOR_18670.
(5) (2S,3R)-3-Hydroxybutane-1,2,3-tricarboxylate <=> Succinate. (2S,3R)-3-Hydroxybutane-1,2,3-tricarboxylate <=> Pyruvate + Succinate (R00409, EC 4.1.3.30). Catalysed by isocitrate/methylisocitrate lyase: aceA_1 (MKOR_07500), aceA_2 (MKOR_25520); methylisocitrate lyase: prpB (MKOR_40640).
(6) Succinate <=> Fumarate. Reaction R02164 (MKOR_21120, MKOR_28360, sdhB, MKOR_28370, MKOR_21100, sdhD), as in step 8 of reaction sequence 4.
(7) Fumarate <=> (S)-Malate. Reaction R01082 (fumC), as in step 9 of reaction sequence 4.
(8) (S)-Malate <=> Oxaloacetate. Reaction R00361 (mqo), as in step 10 of reaction sequence 4.

Reaction sequence 20
(1) Very-long-chain acyl-CoA <=> Very-long-chain alpha-carboxyacyl-CoA. ATP + Very-long-chain acyl-CoA + HCO3- <=> ADP + Orthophosphate + Very-long-chain alpha-carboxyacyl-CoA (R13256, EC 6.4.1.-). Catalysed by acetyl-CoA/propionyl-CoA/long-chain acyl-CoA carboxylase, biotin carboxylase, biotin carboxyl carrier protein: MKOR_20630; long-chain acyl-CoA carboxylase carboxyl transferase subunit: MKOR_32950; propionyl-CoA/long-chain acyl-CoA carboxylase carboxyl transferase subunit: MKOR_20570; acyl-CoA carboxylase epsilon subunit: MKOR_20580.
(2) New starting compound: Meromycolic acid <=> Meromycoloyl-[acp Pks13]. ATP + Meromycolic acid + Acyl-carrier protein <=> AMP + Diphosphate + Meromycoloyl-[acp Pks13] (R13274, EC 6.2.1.-). Catalysed by fatty acyl-AMP ligase FadD32: fadD32 (MKOR_32930).
(3) Meromycoloyl-[acp Pks13] + Very-long-chain alpha-carboxyacyl-CoA + alpha,alpha-Trehalose <=> Trehalose mycolic-beta-ketoester. Meromycoloyl-[acp] + Very-long-chain alpha-carboxyacyl-CoA + alpha,alpha-Trehalose <=> Trehalose mycolic-beta-ketoester + CoA + CO2 + Acyl-carrier protein (R13275). Catalysed by polyketide synthase 13: MKOR_32940.
(4) Trehalose mycolic-beta-ketoester <=> Trehalose monomycolate. Trehalose monomycolate + NADP+ <=> Trehalose mycolic-beta-ketoester + NADPH + H+ (R13276). Catalysed by mycolic acid reductase: MKOR_02720.
(5) Trehalose monomycolate <=> Trehalose dimycolate. 2 Trehalose monomycolate <=> alpha,alpha-Trehalose + Trehalose dimycolate (R13277, EC 2.3.1.122). Catalysed by diacylglycerol O-acyltransferase / trehalose O-mycolyltransferase / mycolyltransferase Ag85: fbpB (MKOR_07710), MKOR_23830, fbpC (MKOR_29930), fbpA (MKOR_32900).
(6) From the product of step 4: Trehalose monomycolate <=> mAGP. Trehalose monomycolate + AGP <=> alpha,alpha-Trehalose + mAGP (R13278, EC 2.3.1.-). Catalysed by diacylglycerol O-acyltransferase / trehalose O-mycolyltransferase / mycolyltransferase Ag85: fbpB, MKOR_23830, fbpC, fbpA.
(7) From the product of step 4: Trehalose monomycolate + D-Glucose <=> Glucose monomycolate. Trehalose monomycolate + D-Glucose <=> alpha,alpha-Trehalose + Glucose monomycolate (R13280, EC 2.3.1.-). Catalysed by diacylglycerol O-acyltransferase / trehalose O-mycolyltransferase / mycolyltransferase Ag85: fbpB, MKOR_23830, fbpC, fbpA.

Reaction sequence 21
(1) L-Glutamate <=> N-Acetyl-L-glutamate. Acetyl-CoA + L-Glutamate <=> CoA + N-Acetyl-L-glutamate (R00259, EC 2.3.1.1). Catalysed by amino-acid N-acetyltransferase: MKOR_15570; glutamate N-acetyltransferase / amino-acid N-acetyltransferase: argJ (MKOR_08850); N-acetylglutamate synthase: MKOR_26100.
(2) N-Acetyl-L-glutamate <=> N-Acetyl-L-glutamate 5-phosphate. ATP + N-Acetyl-L-glutamate <=> ADP + N-Acetyl-L-glutamate 5-phosphate (R02649, EC 2.7.2.8). Catalysed by acetylglutamate kinase: argB (MKOR_08840).
(3) N-Acetyl-L-glutamate 5-phosphate <=> N-Acetyl-L-glutamate 5-semialdehyde. N-Acetyl-L-glutamate 5-semialdehyde + Orthophosphate + NADP+ <=> N-Acetyl-L-glutamate 5-phosphate + NADPH + H+ (R03443, EC 1.2.1.38). Catalysed by N-acetyl-gamma-glutamyl-phosphate reductase: argC (MKOR_08860).
(4) N-Acetyl-L-glutamate 5-semialdehyde <=> N-Acetylornithine. N-Acetylornithine + 2-Oxoglutarate <=> N-Acetyl-L-glutamate 5-semialdehyde + L-Glutamate (R02283, EC 2.6.1.11). Catalysed by acetylornithine/N-succinyldiaminopimelate aminotransferase: argD.
(5) N-Acetylornithine <=> L-Ornithine. N-Acetylornithine + L-Glutamate <=> L-Ornithine + N-Acetyl-L-glutamate (R02282, EC 2.3.1.35). Catalysed by glutamate N-acetyltransferase / amino-acid N-acetyltransferase: argJ.

Reaction sequence 22
(1) IMP <=> Xanthosine 5'-phosphate. IMP + NAD+ + H2O <=> Xanthosine 5'-phosphate + NADH + H+ (R01130, EC 1.1.1.205). Catalysed by IMP dehydrogenase: MKOR_21560, guaB (MKOR_21570).
(2) Xanthosine 5'-phosphate <=> GMP. ATP + Xanthosine 5'-phosphate + Ammonia <=> AMP + Diphosphate + GMP (R01230, EC 6.3.5.2). Catalysed by GMP synthase (glutamine-hydrolysing): guaA (MKOR_21540). Alternatively: ATP + Xanthosine 5'-phosphate + L-Glutamine + H2O <=> AMP + Diphosphate + GMP + L-Glutamate (R01231, EC 6.3.5.2). Catalysed by GMP synthase (glutamine-hydrolysing): guaA.
(3) GMP <=> GDP. ATP + GMP <=> ADP + GDP (R00332, EC 2.7.4.8). Catalysed by guanylate kinase: gmk (MKOR_10740).
(4) GDP <=> GTP. ATP + GDP <=> ADP + GTP (R00330, EC 2.7.4.6). Catalysed by nucleoside-diphosphate kinase: ndk.

Reaction sequence 23
(1) UMP <=> UDP. ATP + UMP <=> ADP + UDP (R00158, EC 2.7.4.22). Catalysed by uridylate kinase: pyrH (MKOR_16720).

The pathway described above: Metabolic pathways - Mycolicibacillus koreensis
KEGG pathway mkr01100
